Ascorbate and aldarate metabolism in Salmonella enterica subsp enterica serovar Newport str CVM 19567
Subsystem of AGORA2 Salmonella enterica subsp enterica serovar Newport str CVM 19567, a genome-scale metabolic model of Salmonella enterica subsp enterica serovar Newport str CVM 19567, version 2.01. It holds 9 reactions and 15 genes.

- 2-Dehydro-3-deoxy-L-pentonate → 2,5-Dioxopentanoate + H2O in the cytosol. 2-Dehydro-3-deoxy-L-arabinonate hydro-lyase (EC 4.2.1.43), encoded by WP_000048160.1 or SEEN567_RS27210.
- L-ascorbate-6-phosphate + H2O → 3-keto-L-gulonate-6-phosphate + H+ in the cytosol. L-ascorbate 6-phosphate lactonase (EC 3.1.1.-), encoded by SEEN567_RS24665.
- D-Galactarate → 5-Dehydro-4-deoxy-D-glucarate + H2O in the cytosol. galactarate dehydratase (EC 4.2.1.42), encoded by (WP_000739136.1 or SEEN567_RS31235) or (WP_000697840.1 or SEEN567_RS32230 or WP_000822152.1 or SEEN567_RS27270).
- 5-Dehydro-4-deoxy-D-glucarate + H+ → 2,5-Dioxopentanoate + CO2 + H2O in the cytosol. 5-Dehydro-4-deoxy-D-glucarate hydro-lyase (decarboxylating), irreversible, encoded by WP_000565902.1.
- 5-Dehydro-4-deoxy-D-glucarate → 2-Hydroxy-3-oxopropanoate + Pyruvate in the cytosol. 5-dehydro-4-deoxyglucarate aldolase (EC 4.1.2.20), encoded by SEEN567_RS31230.
- 2-Hydroxy-3-oxopropanoate + Pyruvate ⇌ 2-Dehydro-3-deoxy-D-glucarate in the cytosol. 2-dehydro-3-deoxyglucarate aldolase (EC 4.1.2.20), encoded by SEEN567_RS31230.
- D-glucarate(2-) → 5-Dehydro-4-deoxy-D-glucarate + H2O in the cytosol. glucarate dehydratase (EC 4.2.1.40), encoded by WP_071529825.1 or WP_000107113.1 or SEEN567_RS29750.
- D-glucarate(2-) → 2-Dehydro-3-deoxy-D-glucarate + H2O in the cytosol. D-glucarate hydro-lyase (EC 4.2.1.40), encoded by WP_000107113.1 or WP_071529825.1 or SEEN567_RS29750.
- L-gulono-1,4-lactone + H2O ⇌ L-gulonate + H+ in the cytosol. L-Gulono-1,4-lactone lactonohydrolase, encoded by WP_000560527.1.

Genes: WP_000048160.1, SEEN567_RS27210, SEEN567_RS31230, SEEN567_RS24665, WP_000565902.1, WP_000739136.1, SEEN567_RS31235, WP_000697840.1, SEEN567_RS32230, WP_000822152.1, SEEN567_RS27270, WP_071529825.1, WP_000107113.1, SEEN567_RS29750, WP_000560527.1